A KEGG organism pathway
Organism: Nitrosomonas sp. Is79A3 (Prokaryotes > Bacteria > Betaproteobacteria > Nitrosomonas)
Genes are placed on KEGG's reference pathway by orthology. The organism may not use every step.
Only part of this genome's gene assignments is listed here.

Reaction sequence 1 (genes listed for only part of it)
(1) L-Glutamate => L-Glutamyl-tRNA(Glu). tRNA(Glu) + L-Glutamate + ATP <=> L-Glutamyl-tRNA(Glu) + Diphosphate + AMP (R05578, EC 6.1.1.17). Catalysed by glutamyl-tRNA synthetase: Nit79A3_1743.
(2) L-Glutamyl-tRNA(Glu) => (S)-4-Amino-5-oxopentanoate. L-Glutamyl-tRNA(Glu) + NADPH + H+ <=> (S)-4-Amino-5-oxopentanoate + tRNA(Glu) + NADP+ (R04109, EC 1.2.1.70). Catalysed by glutamyl-tRNA reductase: Nit79A3_1945.
(3) (S)-4-Amino-5-oxopentanoate => 5-Aminolevulinate. 5-Aminolevulinate <=> (S)-4-Amino-5-oxopentanoate (R02272, EC 5.4.3.8). Catalysed by glutamate-1-semialdehyde 2,1-aminomutase: Nit79A3_1704.
(4) 5-Aminolevulinate => Porphobilinogen. 2 5-Aminolevulinate <=> Porphobilinogen + 2 H2O (R00036, EC 4.2.1.24). Catalysed by porphobilinogen synthase: Nit79A3_2790.
(5) Porphobilinogen => Hydroxymethylbilane. 4 Porphobilinogen + H2O <=> Hydroxymethylbilane + 4 Ammonia (R00084, EC 2.5.1.61). Catalysed by hydroxymethylbilane synthase: Nit79A3_0127.
(6) Hydroxymethylbilane => Uroporphyrinogen III. Hydroxymethylbilane <=> Uroporphyrinogen III + H2O (R03165, EC 4.2.1.75). Catalysed by uroporphyrinogen-III synthase: Nit79A3_0128.
(7) Uroporphyrinogen III => Coproporphyrinogen III. Uroporphyrinogen III <=> Coproporphyrinogen III + 4 CO2 (R03197, EC 4.1.1.37). Catalysed by uroporphyrinogen decarboxylase: Nit79A3_1143.
(8) Coproporphyrinogen III => Protoporphyrinogen IX. Coproporphyrinogen III + Oxygen <=> Protoporphyrinogen IX + 2 CO2 + 2 H2O (R03220, EC 1.3.3.3). Catalysed by coproporphyrinogen III oxidase: Nit79A3_2056. Alternatively: Coproporphyrinogen III + 2 S-Adenosyl-L-methionine <=> Protoporphyrinogen IX + 2 CO2 + 2 L-Methionine + 2 5'-Deoxyadenosine (R06895, EC 1.3.98.3). Catalysed by oxygen-independent coproporphyrinogen III oxidase: Nit79A3_3467.
(9) Protoporphyrinogen IX => Protoporphyrin. Reaction R03222 or R09489 or R12605.
(10) Protoporphyrin => Heme. Protoporphyrin + Fe2+ <=> Heme + 2 H+ (R00310, EC 4.98.1.1). Catalysed by protoporphyrin/coproporphyrin ferrochelatase: Nit79A3_2582.

Reaction sequence 2
(1) L-Glutamyl-tRNA(Glu) => (S)-4-Amino-5-oxopentanoate. Reaction R04109 (Nit79A3_1945), as in step 2 of reaction sequence 1.
(2) (S)-4-Amino-5-oxopentanoate => 5-Aminolevulinate. Reaction R02272 (Nit79A3_1704), as in step 3 of reaction sequence 1.
(3) 5-Aminolevulinate => Porphobilinogen. Reaction R00036 (Nit79A3_2790), as in step 4 of reaction sequence 1.
(4) Porphobilinogen => Hydroxymethylbilane. Reaction R00084 (Nit79A3_0127), as in step 5 of reaction sequence 1.
(5) Hydroxymethylbilane => Uroporphyrinogen III. Reaction R03165 (Nit79A3_0128), as in step 6 of reaction sequence 1.
(6) Uroporphyrinogen III => Precorrin 2. 2 S-Adenosyl-L-methionine + Uroporphyrinogen III <=> 2 S-Adenosyl-L-homocysteine + Precorrin 2 (R03194, EC 2.1.1.107). Catalysed by uroporphyrin-III C-methyltransferase / precorrin-2 dehydrogenase / sirohydrochlorin ferrochelatase: Nit79A3_0613.
(7) Precorrin 2 => Sirohydrochlorin. Precorrin 2 + NAD+ <=> Sirohydrochlorin + NADH + H+ (R03947, EC 1.3.1.76). Catalysed by uroporphyrin-III C-methyltransferase / precorrin-2 dehydrogenase / sirohydrochlorin ferrochelatase: Nit79A3_0613.
(8) Sirohydrochlorin => Siroheme. Siroheme + 2 H+ <=> Fe2+ + Sirohydrochlorin (R02864, EC 4.99.1.4). Catalysed by uroporphyrin-III C-methyltransferase / precorrin-2 dehydrogenase / sirohydrochlorin ferrochelatase: Nit79A3_0613.

Reaction sequence 3 (genes listed for only part of it)
(1) Cob(II)yrinate a,c diamide => Adenosyl cobyrinate a,c diamide. 2 ATP + 2 Cob(II)yrinate a,c diamide + [Reduced NADPH---hemoprotein reductase] <=> 2 Triphosphate + 2 Adenosyl cobyrinate a,c diamide + [Oxidized NADPH---hemoprotein reductase] (R12184, EC 2.5.1.17). Catalysed by cob(I)alamin adenosyltransferase: Nit79A3_2876.
(2) Adenosyl cobyrinate a,c diamide => Adenosyl cobyrinate hexaamide. Adenosyl cobyrinate a,c diamide + 4 L-Glutamine + 4 ATP + 4 H2O <=> Adenosyl cobyrinate hexaamide + 4 L-Glutamate + 4 Orthophosphate + 4 ADP (R05225, EC 6.3.5.10). Catalysed by adenosylcobyric acid synthase: Nit79A3_2877.
(3) Adenosyl cobyrinate hexaamide => Adenosyl cobinamide. Reaction R07302.
(4) Adenosyl cobinamide => Adenosyl cobinamide phosphate. Adenosyl cobinamide + ATP <=> Adenosyl cobinamide phosphate + ADP (R05221, EC 2.7.1.156). Catalysed by adenosylcobinamide kinase / adenosylcobinamide-phosphate guanylyltransferase: Nit79A3_2878. Alternatively: Adenosyl cobinamide + GTP <=> Adenosyl cobinamide phosphate + GDP (R06558, EC 2.7.1.156). Catalysed by adenosylcobinamide kinase / adenosylcobinamide-phosphate guanylyltransferase: Nit79A3_2878.
(5) Adenosyl cobinamide phosphate => Adenosine-GDP-cobinamide. Adenosyl cobinamide phosphate + GTP <=> Adenosine-GDP-cobinamide + Diphosphate (R05222, EC 2.7.7.62). Catalysed by adenosylcobinamide kinase / adenosylcobinamide-phosphate guanylyltransferase: Nit79A3_2878.
(6) New starting compound: Dimethylbenzimidazole => N1-(5-Phospho-alpha-D-ribosyl)-5,6-dimethylbenzimidazole. Nicotinate D-ribonucleotide + Dimethylbenzimidazole <=> Nicotinate + N1-(5-Phospho-alpha-D-ribosyl)-5,6-dimethylbenzimidazole + H+ (R04148, EC 2.4.2.21). Catalysed by nicotinate-nucleotide--dimethylbenzimidazole phosphoribosyltransferase: Nit79A3_2879.
(7) N1-(5-Phospho-alpha-D-ribosyl)-5,6-dimethylbenzimidazole => alpha-Ribazole. N1-(5-Phospho-alpha-D-ribosyl)-5,6-dimethylbenzimidazole + H2O <=> alpha-Ribazole + Orthophosphate (R04594, EC 3.1.3.73). Catalysed by alpha-ribazole phosphatase: Nit79A3_0193, Nit79A3_2880.
(8) Adenosine-GDP-cobinamide + alpha-Ribazole => Cobamide coenzyme. Cobamide coenzyme + GMP <=> Adenosine-GDP-cobinamide + alpha-Ribazole (R05223, EC 2.7.8.26). Catalysed by adenosylcobinamide-GDP ribazoletransferase: Nit79A3_2881.

Further reactions
  Coproporphyrin III => Fe-coproporphyrin III. Fe-coproporphyrin III + 2 H+ <=> Coproporphyrin III + Fe2+ (R11329, EC 4.99.1.9). Catalysed by protoporphyrin/coproporphyrin ferrochelatase: Nit79A3_2582.
  Cob(I)yrinate a,c diamide => Adenosyl cobyrinate a,c diamide. Cob(I)yrinate a,c diamide + ATP <=> Adenosyl cobyrinate a,c diamide + Triphosphate (R05220, EC 2.5.1.17). Catalysed by cob(I)alamin adenosyltransferase: Nit79A3_2876.
  Uroporphyrinogen I => Coproporphyrinogen I. Uroporphyrinogen I <=> Coproporphyrinogen I + 4 CO2 (R04972, EC 4.1.1.37). Catalysed by uroporphyrinogen decarboxylase: Nit79A3_1143.
  Fe2+ => Fe3+. Oxygen + 4 Fe2+ + 4 H+ <=> 4 Fe3+ + 2 H2O (R00078, EC 1.16.3.1). Catalysed by bacterioferritin: Nit79A3_2356, Nit79A3_3052, Nit79A3_3169.
  Heme => Heme O. Heme + H2O + trans,trans-Farnesyl diphosphate <=> Heme O + Diphosphate (R07411, EC 2.5.1.141). Catalysed by heme o synthase: Nit79A3_0392.
  Heme O => Heme A. Heme O + H2O + 2 Acceptor <=> Heme A + 2 Reduced acceptor (R07412, EC 1.17.99.9). Catalysed by heme a synthase: Nit79A3_2374.
  Cob(I)alamin => Cobamide coenzyme. ATP + Cob(I)alamin <=> Triphosphate + Cobamide coenzyme (R01492, EC 2.5.1.17). Catalysed by cob(I)alamin adenosyltransferase: Nit79A3_2876.
  Cobinamide => Adenosyl cobinamide. ATP + Cobinamide <=> Triphosphate + Adenosyl cobinamide (R07268, EC 2.5.1.17). Catalysed by cob(I)alamin adenosyltransferase: Nit79A3_2876.

This pathway is Porphyrin metabolism - Nitrosomonas sp. Is79A3.
KEGG pathway nii00860
Class: Metabolism > Metabolism of cofactors and vitamins

Modules complete in this genome
  Heme biosynthesis, plants and bacteria, glutamate => heme (M00121)
  Siroheme biosynthesis, glutamyl-tRNA => siroheme (M00846)
